N-glycan degradation in Escherichia coli DEC6C
Subsystem of AGORA2 Escherichia coli DEC6C, a genome-scale metabolic model of Escherichia coli DEC6C, version 2.01. It holds 4 reactions and 5 genes.

- CMP-N-acetyl-beta-neuraminate(2-) + alpha-N-acetylneuraminosyl-(2->3)-beta-D-galactosyl-(1->4)-beta-D-glucosylceramide(1-) <=> CMP + GD3 + H+ in the cytosol. CMP-N-acetylneuraminate:alpha-N-acetylneuraminyl-2,3-beta-D-galactoside alpha-2,8-N-acetylneuraminyltransferase, encoded by ECDEC6C_RS02990.
- alpha-N-Acetylneuraminyl-2,3-beta-D-galactosyl-R + CMP-N-acetyl-beta-neuraminate(2-) <=> alpha-N-Acetylneuraminyl-2,8-alpha-N-acetylneuraminyl-2,3-beta-D- galactosyl-R + CMP + H+ in the cytosol. CMP-N-acetylneuraminate:alpha-N-acetylneuraminyl-2,3-beta-D-galactoside alpha-2,8-N-acetylneuraminyltransferase, encoded by ECDEC6C_RS02990.
- ganglioside GM1 + H2O <=> N-Acetyl-D-galactosaminyl-1,4-beta-N-acetylneuraminyl-2,3-alpha-D- galactosyl-1,4-beta-D-glucosylceramide + D-Galactose in the cytosol. D-Galactosyl-N-acetyl-D-galactosaminyl-(N-acetylneuraminyl)-D- galactosyl-D-glucosylceramide galactohydrolase, encoded by ECDEC6C_RS02595 or WP_000177906.1.
- D-Galactosyl-1,4-beta-D-glucosyl-R + UDP-D-galactose(2-) <=> D-Galactosyl-1,3-beta-D-galactosyl-1,4-beta-D-glucosyl-R + H+ + UDP in the cytosol. UDP-alpha-D-galactose:D-galactosyl-(1->4)-beta-D-glucosyl-R 3-beta-galactosyltransferase, encoded by WP_000139654.1 or ECDEC6C_RS01830.

Genes: ECDEC6C_RS02990, ECDEC6C_RS02595, WP_000177906.1, WP_000139654.1, ECDEC6C_RS01830